1950563.0 (lanl/friendlyNets): Starch and sucrose metabolism
Organism: Bacteroidales bacterium UBA4298
10 reactions and 17 genes.
The model file names no subsystems; reactions are grouped by the subsystem or pathway that their identifiers have in BiGG, VMH, KEGG or MetaCyc, so a group may be only a fragment of its pathway.

- Trehalose 6-phosphate + H2O → Phosphate + TRHL in the cytosol. Trehalose-6-phosphate phosphohydrolase (EC 3.1.3.12), encoded by MDA3824172.1.
- TRHL + Phosphate ⇌ beta-D-Glucose 1-phosphate + D-Glucose in the cytosol. alpha,alpha-Trehalose:orthophosphate beta-D-glucosyltransferase (EC 2.4.1.64), encoded by MDA3823898.1.
- Maltose + Maltotetraose ⇌ D-Glucose + Maltopentaose in the cytosol. Amylomaltase (maltotetraose) (EC 2.4.1.25, 2.4.1.8, 3.2.1.20), encoded by MDA3824108.1.
- Phosphate + Maltose ⇌ D-Glucose + beta-D-Glucose 1-phosphate in the cytosol. Maltose:phosphate 1-beta-D-glucosyltransferase (EC 2.4.1.8), encoded by MDA3823898.1 or MDA3824313.1 or MDA3822625.1 or MDA3823230.1.
- Maltose + Maltopentaose ⇌ Maltohexaose + D-Glucose in the cytosol. Amylomaltase (maltopentaose) (EC 2.4.1.25, 2.4.1.8, 3.2.1.20), encoded by MDA3824108.1.
- Amylotriose + Maltose ⇌ D-Glucose + Maltotetraose in the cytosol. Amylomaltase (maltotriose) (EC 2.4.1.25, 2.4.1.8, 3.2.1.20), encoded by MDA3824108.1.
- H2O + Amylotriose ⇌ D-Glucose + Maltose in the cytosol. Maltodextrin glucosidase (maltotriose) (EC 2.4.1.8, 3.2.1.20), encoded by MDA3822001.1 or MDA3824023.1 or MDA3821205.1.
- Phosphate + CELB ⇌ D-Glucose + Glucose-1-phosphate in the cytosol. cellobiose:phosphate alpha-D-glucosyltransferase (EC 2.4.1.20), encoded by MDA3823926.1.
- Maltose + H2O → 2 D-Glucose in the cytosol. maltose glucohydrolase (EC 3.2.1.20), encoded by MDA3824070.1 or MDA3822001.1 or MDA3824023.1 or MDA3821205.1.
- CELB + H2O → 2 D-Glucose in the cytosol. cellobiose glucohydrolase (EC 3.2.1.21, 3.2.1.74), encoded by MDA3821091.1 or MDA3822967.1 or MDA3822707.1 or MDA3821273.1 or MDA3823423.1 or MDA3822194.1.

Genes: MDA3824070.1, MDA3822001.1, MDA3824023.1, MDA3821205.1, MDA3824108.1, MDA3823898.1, MDA3824313.1, MDA3822625.1, MDA3823230.1, MDA3824172.1, MDA3821091.1, MDA3822967.1, MDA3822707.1, MDA3821273.1, MDA3823423.1, MDA3822194.1, MDA3823926.1